Exchange and demand reactions in an organism or community that the file does not name
Subsystem of SRR9206235.asm1 (Gibbons-Lab/2021_microbiome_course_data), a genome-scale metabolic model of an organism or community that the file does not name. It holds 257 reactions.

Boundary reactions, cytosol, leaves the system: P-Cresol; S-Adenosyl-4-methylthio-2-oxobutanoate; Lipoate (protein bound); Siroheme.
Boundary reactions, extracellular space, both ways: (S)-Propane-1,2-diol; 1,4-alpha-D-glucan; 2',3'-Cyclic AMP; 2',3'-Cyclic CMP; 2',3'-Cyclic GMP; 2',3'-Cyclic UMP; 2,5-diketo-D-gluconate; 2-Aminoethylphosphonate; 2-Dehydro-D-gluconate; N 2 methyl 3 5 dinitrophenyl 4 methyl 3 5 dinitroaniline; 2 methylpropanoic acid; 2-Phosphoglycolate; N N bis 3 5 dinitrotolyl amine; 3 AMP; 3 CMP; 3-Methylbutanoic acid; 3 methylbutanoic acid; 3 UMP; 4-Aminobutanoate; 4-Amino-5-hydroxymethyl-2-methylpyrimidine; 4-Hydroxy-benzyl alcohol; 4-Hydroxybenzaldehyde; 4-Hydroxybenzoate; 4-Hydroxyphenylacetate; Trans 4 Hydroxy L proline; 4 Oxopentanoate; 5'-deoxyribose; 5-Methylthio-D-ribose; L-alanine-L-glutamate; L-Cysteate; 3 hydroxyheptanoic acid; 3 Hydroxy 7 phenylheptanoic acid; 3 Hydroxy 6 phenylhexanoic acid; 3 Hydroxy 8 phenyloctanoic acid; 3 Hydroxy 5 phenylpentanoic acic; 3 Hydroxypentanoic acid; 4-aminobenzoate-glutamate; L Arabinitol; Acetate; Acetaldehyde; N-Acetyl-L-glutamate; R Acetoin; Acetamide; Adenine; D-Alanine; L-Alanine; D-Alanyl-D-alanine; Alginate 5 units of D mannuronate completelly acetylated; N-Acetyl-D-glucosamine(anhydrous)N-Acetylmuramic acid; L-Arabinose; Alpha-L-Arabinan (3 subunits); L-Arginine; L-Asparagine; Arsenate; L-Aspartate; Biotin; Butyrate (n-C4:0); Benzoate; Calcium; L-Carnosine; Cellobiose; Choline; Choline sulfate; Citrate; Chloride; Carboxymycobactin T (R=8 carbon, final carbon is carboxyl group); CO2; Carbon monoxide; Coenzyme A; Co2+; L-Carnitine; Cytosine; Copper; L-Cysteine; 2,3-dihydroxybenzoate; DAMP; Decanoate (n-C10:0); DCMP; DGMP; DIMP C10H12N4O7P; Deoxyribose; DTMP; DUMP; 1-deoxy-D-xylulose; Enterochelin; Ethanol; Formaldehyde; Fe2+; Iron (Fe3+); Fe(III)dicitrate; 2-3-dihydroxybenzoylserine trimer-Fe-III; Ferrypyoverdine P putida KT2440 specific; Fe-enterobactin; Folate; Formate; D-Fructose; L-Fucose; Fumarate; Sn-Glycero-3-phosphocholine; Glycerophosphoglycerol; Sn-Glycero-3-phospho-1-inositol; Glycerophosphoserine; Beta D-Galactose; D-Galactose; Galactomannan(n=4 repeat units mannose, alpha-1,4 man); Galactomannan(n=6 repeat units mannose, alpha-1,4 man); D-Galacturonate; Glycolaldehyde; D-Glucose; Glucomannan (n=4 repeat units, glc beta-1,4 man); Glucomannan (n=6 repeat units, glc beta-1,4 man); D-Glucuronate; L-Glutamine; L-Glutamate; Beta-1,3/1,4-glucan (Barley, n=4, Glc beta1->3,4 Glc); Beta-1,3/1,4-glucan (Barley, n=6, Glc beta1->3,4 Glc); Glycine; Glycine betaine; Glycerol 2-phosphate; Glycerol 3-phosphate; Glycerol; Glycolate; Oxidized glutathione; Reduced glutathione; Guanine; Hydrogen; Hydrogen peroxide; H2O; Hydrogen sulfide; H+; Hydroxylamine; Bicarbonate; L-Histidine; Heptanoate; Hexanoate (n-C6:0); Hypoxanthine; Isobutyrate; Isobutanol; L-Isoleucine; IMP; Indole; Myo-Inositol; Iron bound extracellular staphyloferrin A; Iron bound extracellular staphyloferrin B; Potassium; D-Lactate; L-Lactate; Lactose; L-Leucine; Lipoate.
Boundary reactions, extracellular space, both ways: Laminaribiose; L-Lysine; M-Xylene; D-Malate; L-Malate; Maltose; Maltoheptaose; D-Mannose; 2(alpha-D-Mannosyl)-D-glycerate; Mannotetraose; Melibiose; Methanol; D-Methionine; L-Methionine; 1-O-methyl-Beta-D-glucuronate; L methionine R oxide; L Methionine S oxide; Magnesium; Manganese; Molybdate; Methanesulfonate; Nitrogen; Nicotinamide; Ammonium; Nitrite; Nitrate; Nitric oxide; O2; Octadecenoate (n-C18:1); Octanoate (n-C8:0); Ornithine; Oxalate; P-methyltoluene; Phenylacetaldehyde; Phenylethyl alcohol; Phenethylamine; L-Phenylalanine; 7 Phenylheptanoic acid; 6 Phenylhexanoic acid; Protoheme; 8 Phenyloctanoic acid; 5 phenylvaleric acid; Phosphate; Pimelate; Propionate (n-C3:0); Propanoyl phosphate; Diphosphate; 1-Propanol; L-Proline; L-Prolinylglycine; Pentanoate; Putrescine; Pyoverdine P putida specific; Pyruvate; Raffinose; D-Ribose; Riboflavin C17H20N4O6; L-Rhamnose; Sulfur; Salicylate; Salmochelin-S2-Fe-III; Salmochelin-S4; Salmochelin-S4-Fe-III; Salmochelin-SX; D-Sorbitol; Selenate; D-Serine; L-Serine; Siroheme; Selenite; Sulfite; Sulfate; Spermidine; Staphyloferrin A; Staphyloferrin B; Succinate; Sucrose; D-tartrate; Taurine; Tagatose; Thiamin; L-Threonine; Thymine; 2 4 6 Trinitrotoluene; Toluene; Trehalose; L-Tryptophan; Thiosulfate; L-Tyrosine; UDP-N-acetyl-D-glucosamine; Undecaprenyl diphosphate; Undecaprenyl phosphate; Uracil; Urate; Urea; L-Valine; Xanthine; Xanthosine 5'-phosphate; Xylotriose; D-Xylose; Xylan (4 backbone units, 1 glcur side chain); Xylobiose; Zinc.